A KEGG organism pathway
Organism: Chlamydia trachomatis G/9768 (Prokaryotes > Bacteria > Chlamydiota > Chlamydia)
The steps and any description are KEGG's general ones. This genome's genes are matched to them by orthology.

Reaction sequence 1
Step 1: Phosphoenolpyruvate + D-Erythrose 4-phosphate => 2-Dehydro-3-deoxy-D-arabino-heptonate 7-phosphate. Phosphoenolpyruvate + D-Erythrose 4-phosphate + H2O <=> 2-Dehydro-3-deoxy-D-arabino-heptonate 7-phosphate + Orthophosphate (R01826, EC 2.5.1.54). Catalysed by 3-deoxy-7-phosphoheptulonate synthase: G9768_01970.
Step 2: 2-Dehydro-3-deoxy-D-arabino-heptonate 7-phosphate => 3-Dehydroquinate. 2-Dehydro-3-deoxy-D-arabino-heptonate 7-phosphate <=> 3-Dehydroquinate + Orthophosphate (R03083, EC 4.2.3.4). Catalysed by 3-dehydroquinate synthase: aroB (G9768_01910).
Step 3: 3-Dehydroquinate <=> 3-Dehydroshikimate. 3-Dehydroquinate <=> 3-Dehydroshikimate + H2O (R03084, EC 4.2.1.10). Catalysed by 3-dehydroquinate dehydratase / shikimate dehydrogenase: aroDE (G9768_01915).
Step 4: 3-Dehydroshikimate <=> Shikimate. Shikimate + NADP+ <=> 3-Dehydroshikimate + NADPH + H+ (R02413, EC 1.1.1.25). Catalysed by 3-dehydroquinate dehydratase / shikimate dehydrogenase: aroDE.
Step 5: Shikimate => Shikimate 3-phosphate. ATP + Shikimate <=> ADP + Shikimate 3-phosphate (R02412, EC 2.7.1.71). Catalysed by shikimate kinase: G9768_01900.
Step 6: Shikimate 3-phosphate <=> 5-O-(1-Carboxyvinyl)-3-phosphoshikimate. Phosphoenolpyruvate + Shikimate 3-phosphate <=> Orthophosphate + 5-O-(1-Carboxyvinyl)-3-phosphoshikimate (R03460, EC 2.5.1.19). Catalysed by 3-phosphoshikimate 1-carboxyvinyltransferase: G9768_01895.
Step 7: 5-O-(1-Carboxyvinyl)-3-phosphoshikimate => Chorismate. 5-O-(1-Carboxyvinyl)-3-phosphoshikimate <=> Chorismate + Orthophosphate (R01714, EC 4.2.3.5). Catalysed by chorismate synthase: G9768_01905.

Further reactions
  Indoleglycerol phosphate <=> L-Tryptophan. L-Serine + Indoleglycerol phosphate <=> L-Tryptophan + D-Glyceraldehyde 3-phosphate + H2O (R02722, EC 4.2.1.20). Catalysed by tryptophan synthase alpha chain: G9768_00880; tryptophan synthase beta chain: G9768_00875.
  Phenylpyruvate <=> L-Phenylalanine. L-Phenylalanine + 2-Oxoglutarate <=> Phenylpyruvate + L-Glutamate (R00694, EC 2.6.1.1). Catalysed by aspartate aminotransferase: G9768_03350.
  3-(4-Hydroxyphenyl)pyruvate <=> L-Tyrosine. L-Tyrosine + 2-Oxoglutarate <=> 3-(4-Hydroxyphenyl)pyruvate + L-Glutamate (R00734, EC 2.6.1.1). Catalysed by aspartate aminotransferase: G9768_03350.
  Indoleglycerol phosphate <=> Indole. Indoleglycerol phosphate <=> Indole + D-Glyceraldehyde 3-phosphate (R02340, EC 4.2.1.20). Catalysed by tryptophan synthase alpha chain: G9768_00880; tryptophan synthase beta chain: G9768_00875.
  Indole => L-Tryptophan. L-Serine + Indole <=> L-Tryptophan + H2O (R00674, EC 4.2.1.20). Catalysed by tryptophan synthase alpha chain: G9768_00880; tryptophan synthase beta chain: G9768_00875.

The pathway described above: Phenylalanine, tyrosine and tryptophan biosynthesis - Chlamydia trachomatis G/9768
KEGG pathway ctw00400
Class: Metabolism > Amino acid metabolism

Modules complete in this genome
  Shikimate pathway, phosphoenolpyruvate + erythrose-4P => chorismate (M00022)
